Fructose and mannose metabolism in Merdimonas faecis (metagenomic species pangenome msp_0379)
Subsystem of Gut microbiome atlas model msp_0379, a genome-scale metabolic model of Merdimonas faecis (metagenomic species pangenome msp_0379). It holds 8 reactions.
The model file names no subsystems; reactions are grouped by the subsystem or pathway that their identifiers have in BiGG, VMH, KEGG or MetaCyc, so a group may be only a fragment of its pathway.

- NADPH + D-Glucose + H+ → NADP + Sorbitol in the cytosol. alpha-D-Glucose:NADP+ 1-oxidoreductase (EC 1.1.1.21), no gene assigned.
- NAD + Sorbitol ⇌ NADH + H+ + D-Fructose in the cytosol. D-Glucitol:NAD+ 2-oxidoreductase (EC 1.1.1.14, 1.1.1.15), no gene assigned.
- ATP + D-fructose-1-phosphate → ADP + D-fructose-1,6-bisphosphate in the cytosol. ATP:D-fructose-1-phosphate 6-phosphotransferase (EC 2.7.1.56), no gene assigned.
- L-Rhamnose ⇌ L-Rhamnulose in the cytosol. L-Rhamnose ketol-isomerase (EC 5.3.1.14), no gene assigned.
- ATP + L-Rhamnulose ⇌ ADP + L-Rhamnulose 1-phosphate in the cytosol. ATP:L-rhamnulose 1-phosphotransferase (EC 2.7.1.5), no gene assigned.
- D-fructose-1-phosphate → Glycerone-phosphate + D-Glyceraldehyde in the cytosol. D-Fructose 1-phosphate D-glyceraldehyde-3-phosphate-lyase (EC 4.1.2.13), no gene assigned.
- L-Fuculose1-phosphate ⇌ Glycerone-phosphate + L-Lactaldehyde in the cytosol. L-Fuculose-1-phosphate lactaldehyde-lyase (EC 4.1.2.17), no gene assigned.
- ATP + L-Fuculose → ADP + L-Fuculose1-phosphate in the cytosol. ATP:L-fuculose 1-phosphotransferase (EC 2.7.1.51), no gene assigned.